One subsystem of Generated by homology with MetaCyc database (JunGeng/Microbiota-D3), a genome-scale metabolic model of an organism or community that the file does not name: 4 reactions and 5 genes.

1. fumarase;fumarate hydratase;fumarase C;fumarase A;fumarase B, EC 4.2.1.2
   (S)-malate ⇌ fumarate + H2O  (system)
   Genes: WP_012740944.1

2. citrate synthase, EC 2.3.3.16, 2.3.3.1
   acetyl-CoA + oxaloacetate + H2O → citrate + CoA + H+  (system)
   Genes: WP_012742038.1 or WP_041254321.1

3. isocitrate dehydrogenase;NADP-dependent isocitrate dehydrogenase;NADP+-dependent isocitrate dehydrogenase, EC 1.1.1.42
   NADP+ + D-threo-isocitrate ⇌ 2-oxoglutarate + CO2 + NADPH  (system)
   Genes: WP_012742807.1

4. propionyl-CoA carboxylase;propionyl CoA carboxylase, EC 6.4.1.3
   ATP + hydrogencarbonate + propanoyl-CoA ⇌ ADP + (S)-methylmalonyl-CoA + H+ + phosphate  (system)
   Genes: WP_012742468.1

Subsystem: methylaspartate cycle